Aminobenzoate degradation in Gardnerella vaginalis
Subsystem of 2702.459 (emmamglass/bacterialvaginosis_interactions), a genome-scale metabolic model of Gardnerella vaginalis. It holds 3 reactions and 2 genes.
The model file names no subsystems; reactions are grouped by the subsystem or pathway that their identifiers have in BiGG, VMH, KEGG or MetaCyc, so a group may be only a fragment of its pathway.
The model names genes by KEGG entries, such as lagg:B0E33_10030. These are probably homologs, not this organism's own genes.

1. Acylamide aminohydrolase, EC 3.5.1.4
   Benzamide + H2O => Benzoate + NH3  (cytosol)
   Genes: lagg:B0E33_10030

2. nitrosobenzene:NADP+ oxidoreductase, EC 1.7.1.-
   Nitrobenzol + NADPH + H+ <=> Nitrosobenzene + H2O + NADP  (cytosol)
   Genes: ag:AAK26512

3. hydroxylaminobenzene:NADP+ oxidoreductase, EC 1.7.1.-
   NADPH + H+ + Nitrosobenzene <=> N-Hydroxyarylamine + NADP  (cytosol)
   Genes: ag:AAK26512

Genes: lagg:B0E33_10030, ag:AAK26512